# Cardiolipin Biosynthesis CL(i-12:0/18:0/21:0/i-22:0) (SMP0239944)

Organism: Homo sapiens
Category: Metabolite Pathway / Metabolic

## Summary
Cardiolipin (CL) is an important component of the inner mitochondrial membrane where it constitutes about 20% of the total lipid composition. It is essential for the optimal function of numerous enzymes that are involved in mitochondrial energy metabolism (Wikipedia). Cardiolipin biosynthesis occurs mainly in the mitochondria, but there also exists an alternative synthesis route for CDP-diacylglycerol that takes place in the endoplasmic reticulum. This second route may supplement this pathway. All membrane-localized enzymes are coloured dark green in the image. First, dihydroxyacetone phosphate (or glycerone phosphate) from glycolysis is used by the cytosolic enzyme glycerol-3-phosphate dehydrogenase [NAD(+)] to synthesize sn-glycerol 3-phosphate. Second, the mitochondrial outer membrane enzyme glycerol-3-phosphate acyltransferase esterifies an acyl-group to the sn-1 position of sn-glycerol 3-phosphate to form 1-acyl-sn-glycerol 3-phosphate (lysophosphatidic acid or LPA). Third, the enzyme 1-acyl-sn-glycerol-3-phosphate acyltransferase converts LPA into phosphatidic acid (PA or 1,2-diacyl-sn-glycerol 3-phosphate) by esterifying an acyl-group to the sn-2 position of the glycerol backbone. PA is then transferred to the inner mitochondrial membrane to continue cardiolipin synthesis. Fourth, magnesium-dependent phosphatidate cytidylyltransferase catalyzes the conversion of PA into CDP-diacylglycerol. Fifth, CDP-diacylglycerol--glycerol-3-phosphate 3-phosphatidyltransferase synthesizes phosphatidylglycerophosphate (PGP). Sixth, phosphatidylglycerophosphatase and protein-tyrosine phosphatase dephosphorylates PGP to form phosphatidylglycerol (PG). Last, cardiolipin synthase catalyzes the synthesis of cardiolipin by transferring a phosphatidyl group from a second CDP-diacylglycerol to PG. It requires a divalent metal cation cofactor.

## Reactions among these elements
1. Dihydroxyacetone phosphate + NADH => Glycerol 3-phosphate + NAD; enzyme: Glycerol-3-phosphate dehydrogenase [NAD(+)], cytoplasmic (GPD1)
2. Isododecanoyl-CoA + Glycerol 3-phosphate => Coenzyme A + LysoPA(i-12:0/0:0); enzyme: Glycerol-3-phosphate acyltransferase (GPAM)

## Proteins
Glycerol-3-phosphate dehydrogenase [NAD(+)], cytoplasmic (GPD1, P21695); 1-Acyl-sn-glycerol-3-phosphate acyltransferase epsilon (AGPAT5, Q9NUQ2); Phosphatidate cytidylyltransferase 2 (CDS2, O95674); CDP-diacylglycerol--glycerol-3-phosphate 3-phosphatidyltransferase, mitochondrial (PGS1, Q32NB8); Phosphatidylglycerophosphatase and protein-tyrosine phosphatase 1 (PTPMT1, Q8WUK0); Cardiolipin synthase (CRLS1, Q9UJA2); Glycerol-3-phosphate acyltransferase

## Genes in the diagram
GPAM

## Metabolites
Coenzyme A; Cytidine monophosphate; Cytidine triphosphate; Dihydroxyacetone phosphate; Glycerol 3-phosphate; Hydrogen Ion; Isododecanoyl-CoA; LysoPA(i-12:0/0:0); NAD; NADH; PG(16:0/16:0); Phosphate; Pyrophosphate; Stearoyl-CoA; Water

## References
PMID 16678169, PMID 21173190, PMID 22409430, PMID 16460752, PMID 24549054, PMID 7772607, PMID 14702039, PMID 17974005